Inositol phosphate metabolism in Escherichia coli (strain K12 / MC4100 / BW2952)
Subsystem of Path2Models BMID000000140983, a genome-scale metabolic model of Escherichia coli (strain K12 / MC4100 / BW2952). It holds 6 reactions and 6 genes.
The model assigns no subsystems; reactions are grouped by the KEGG pathway of their KEGG reaction, so a group may be only a fragment of its pathway. Arrows are two-way because the pipeline did not curate directions.

- glycerone phosphate <=> D-glyceraldehyde 3-phosphate in the intracellular. D-glyceraldehyde-3-phosphate aldose-ketose-isomerase (EC 5.3.1.1), encoded by BWG_3588 or MetaCyc_GI18_3736_MONOMER.
- H2O + 1D-myo-inositol hexakisphosphate <=> 1D-myo-inositol 1,2,3,5,6-pentakisphosphate(10-) + phosphate in the intracellular. myo-inositol-hexakisphosphate 4-phosphohydrolase (EC 3.1.3.26, 3.1.3.62), encoded by BWG_0832.
- H2O + 1D-myo-inositol 4-phosphate(2-) <=> myo-inositol + phosphate in the intracellular. 1D-myo-Inositol 4-phosphate phosphohydrolase (EC 3.1.3.25), encoded by BWG_2297 or MetaCyc_GI18_891_MONOMER.
- H2O + 1D-myo-inositol 3-phosphate(2-) <=> myo-inositol + phosphate in the intracellular. 1D-myo-Inositol 3-phosphate phosphohydrolase (EC 3.1.3.25), encoded by BWG_2297 or MetaCyc_GI18_891_MONOMER or MetaCyc_GI18_2376_MONOMER.
- H2O + 1D-myo-inositol 1-phosphate(2-) <=> myo-inositol + phosphate in the intracellular. 1D-myo-Inositol 1-phosphate phosphohydrolase (EC 3.1.3.25), encoded by BWG_2297 or MetaCyc_GI18_2376_MONOMER.
- beta-D-glucose 6-phosphate(2-) <=> 1D-myo-inositol 3-phosphate(2-) in the intracellular. 1D-myo-inositol-3-phosphate lyase (isomerizing) (EC 5.5.1.4), no gene assigned.